A KEGG organism pathway
Organism: Yersinia enterocolitica 2516-87 (Prokaryotes > Bacteria > Enterobacteria > Yersinia)
The steps and any description are KEGG's general ones. This genome's genes are matched to them by orthology.

Reactions:
- Phenylpyruvate <=> L-Phenylalanine. L-Phenylalanine + 2-Oxoglutarate <=> Phenylpyruvate + L-Glutamate (R00694, EC 2.6.1.1, 2.6.1.57, 2.6.1.9). Catalysed by aspartate aminotransferase: aspC (CH48_92); histidinol-phosphate aminotransferase: hisC (CH48_3112), CH48_2509; aromatic-amino-acid transaminase: tyrB (CH48_2054).
- D-Phenylalanine => Phenylpyruvate. D-Phenylalanine + H2O + Quinone <=> Phenylpyruvate + Ammonia + Hydroquinone (R01374, EC 1.4.5.1). Catalysed by D-amino-acid dehydrogenase: CH48_3967.
- 2-Phenylacetamide => Phenylacetic acid. 2-Phenylacetamide + H2O <=> Phenylacetic acid + Ammonia (R02540, EC 3.5.1.4). Catalysed by amidase: CH48_2523.
- L-Phenylalanine => N-Acetyl-L-phenylalanine. Acetyl-CoA + L-Phenylalanine <=> CoA + N-Acetyl-L-phenylalanine (R00693, EC 2.3.1.53). Catalysed by L-phenylalanine/L-methionine N-acetyltransferase: CH48_1475.
- L-Phenylalanine => trans-Cinnamate. L-Phenylalanine <=> trans-Cinnamate + Ammonia (R00697, EC 4.3.1.24). Catalysed by phenylalanine ammonia-lyase: CH48_2792.

Name of this pathway: Phenylalanine metabolism - Yersinia enterocolitica 2516-87
KEGG pathway yet00360
Class: Metabolism > Amino acid metabolism
